# Quorum sensing - Mycobacterium tuberculosis CTRI-2
KEGG pathway mto02024
Organism: Mycobacterium tuberculosis CTRI-2 (Prokaryotes > Bacteria > Actinomycetota > Mycobacterium)
The steps and any description are KEGG's general ones. This genome's genes are matched to them by orthology.
Class: Cellular Processes > Cellular community - prokaryotes

[Genes]
* trpE (MTCTRI2_1636): anthranilate synthase component I [K01657; EC 4.1.3.27]
* aroG (MTCTRI2_2213): 3-deoxy-D-arabino-heptulosonate 7-phosphate synthase AroG [K01626; EC 2.5.1.54]
* kdpE (MTCTRI2_1053): transcriptional regulatory protein KdpE [K07667]
* gadB (MTCTRI2_3500): glutamate decarboxylase GadB [K01580; EC 4.1.1.15]
* fadD15 (MTCTRI2_2222): long-chain-fatty-acid-CoA ligase fadD15 (fatty-acid-CoA synthetase) (fatty-acid-CoA synthase) [K01897; EC 6.2.1.3]
* MTCTRI2_3744: CRP/FNR family transcriptional regulator [K10914]
* ribG (MTCTRI2_1446): bifunctional diaminohydroxyphosphoribosylaminopyrimidine deaminase/5-amino-6-(5-phosphoribosylamino) uracil reductase [K11752; EC 3.5.4.26, 1.1.1.193]
* dppA (MTCTRI2_3734): periplasmic dipeptide-binding lipoprotein DppA [K15580]
* dppB (MTCTRI2_3733): peptide ABC transporter transmembrane protein [K15581]
* dppC (MTCTRI2_3732): peptide ABC transporter transmembrane protein [K15582]
* dppD (MTCTRI2_3731): peptide ABC transporter ATP-binding protein [K10823, K15583]
* MTCTRI2_2633: lipoprotein [K02035]
* MTCTRI2_4000: putative inner membrane protein translocase component YidC [K03217]
* secE (MTCTRI2_0654): preprotein translocase subunit SecE [K03073]
* secG (MTCTRI2_1477): preprotein translocase subunit SecG [K03075]
* secY (MTCTRI2_0748): preprotein translocase subunit SecY [K03076]
* yajC (MTCTRI2_2636): preprotein translocase subunit YajC [K03210]
* secA1 (MTCTRI2_3307): preprotein translocase subunit SecA [K03070; EC 7.4.2.8]
* secA2 (MTCTRI2_1853): preprotein translocase subunit SecA [K03070; EC 7.4.2.8]
* ftsY (MTCTRI2_2977): cell division protein FtsY [K03110]
* ffh (MTCTRI2_2972): signal recognition particle protein [K03106; EC 3.6.5.4]
* plcC (MTCTRI2_2392): phospholipase C 3 PLCC [K01114; EC 3.1.4.3]
* plcB (MTCTRI2_2393): membrane-associated phospholipase C [K01114; EC 3.1.4.3]
